Cardiolipin Biosynthesis CL(14:0/a-17:0/21:0/i-21:0) (SMP0202779, PW204472)

Organism: Homo sapiens
Category: Metabolite Pathway / Metabolic

Description
Cardiolipin (CL) is an important component of the inner mitochondrial membrane where it constitutes about 20% of the total lipid composition. It is essential for the optimal function of numerous enzymes that are involved in mitochondrial energy metabolism (Wikipedia). Cardiolipin biosynthesis occurs mainly in the mitochondria, but there also exists an alternative synthesis route for CDP-diacylglycerol that takes place in the endoplasmic reticulum. This second route may supplement this pathway. All membrane-localized enzymes are coloured dark green in the image. First, dihydroxyacetone phosphate (or glycerone phosphate) from glycolysis is used by the cytosolic enzyme glycerol-3-phosphate dehydrogenase [NAD(+)] to synthesize sn-glycerol 3-phosphate. Second, the mitochondrial outer membrane enzyme glycerol-3-phosphate acyltransferase esterifies an acyl-group to the sn-1 position of sn-glycerol 3-phosphate to form 1-acyl-sn-glycerol 3-phosphate (lysophosphatidic acid or LPA). Third, the enzyme 1-acyl-sn-glycerol-3-phosphate acyltransferase converts LPA into phosphatidic acid (PA or 1,2-diacyl-sn-glycerol 3-phosphate) by esterifying an acyl-group to the sn-2 position of the glycerol backbone. PA is then transferred to the inner mitochondrial membrane to continue cardiolipin synthesis. Fourth, magnesium-dependent phosphatidate cytidylyltransferase catalyzes the conversion of PA into CDP-diacylglycerol. Fifth, CDP-diacylglycerol--glycerol-3-phosphate 3-phosphatidyltransferase synthesizes phosphatidylglycerophosphate (PGP). Sixth, phosphatidylglycerophosphatase and protein-tyrosine phosphatase dephosphorylates PGP to form phosphatidylglycerol (PG). Last, cardiolipin synthase catalyzes the synthesis of cardiolipin by transferring a phosphatidyl group from a second CDP-diacylglycerol to PG. It requires a divalent metal cation cofactor.

References
PMID 16678169, PMID 21173190, PMID 22409430, PMID 16460752, PMID 24549054, PMID 7772607, PMID 14702039, PMID 17974005